One subsystem of Lactobacillus reuteri strain M27U15 (Tjmoutinho/Lactobacillus), a genome-scale metabolic model of Limosilactobacillus reuteri: 48 reactions and 37 genes.
The model file names no subsystems; reactions are grouped by the subsystem or pathway that their identifiers have in BiGG, VMH, KEGG or MetaCyc, so a group may be only a fragment of its pathway.

1. ATP:CMP phosphotransferase, EC 2.7.4.14, 2.7.4.25
   ATP + CMP + H+ <=> ADP + CDP  (cytosol)
   Genes: 1598_._308_._peg_._1759

2. 2'-Deoxycytidine diphosphate:oxidized-thioredoxin 2'-oxidoreductase, EC 1.17.4.1
   CDP + trdrd => H2O + dCDP + trdox  (cytosol)
   Genes: 1598_._308_._peg_._1368 and 1598_._308_._peg_._1369 and 1598_._308_._peg_._67

3. ATP:dCDP phosphotransferase, EC 2.7.4.6
   ATP + dCDP <=> ADP + dCTP  (cytosol)
   Genes: 1598_._308_._peg_._1067

4. ATP:dCMP phosphotransferase, EC 2.7.4.14, 2.7.4.25
   ATP + H+ + dCMP <=> ADP + dCDP  (cytosol)
   Genes: 1598_._308_._peg_._1759

5. NADPH:oxidized-thioredoxin oxidoreductase, EC 1.6.4.5, 1.8.1.9
   NADPH + H+ + trdox <=> NADP + trdrd  (cytosol)
   Genes: 1598_._308_._peg_._1362 or 1598_._308_._peg_._940

6. 2'-Deoxyuridine 5'-triphosphate:oxydized-thioredoxin 2'-oxidoreductase, EC 1.17.4.2
   CTP + trdrd => H2O + dCTP + trdox  (cytosol)
   Genes: 1598_._308_._peg_._1899

7. 2'-Deoxyuridine 5'-triphosphate:oxydized-thioredoxin 2'-oxidoreductase, EC 1.17.4.2
   UTP + trdrd => H2O + dUTP + trdox  (cytosol)
   Genes: 1598_._308_._peg_._1899

8. ATP:dUDP phosphotransferase, EC 2.7.4.6
   ATP + dUDP <=> ADP + dUTP  (cytosol)
   Genes: 1598_._308_._peg_._1067

9. dUTP nucleotidohydrolase, EC 3.6.1.19, 3.6.1.23
   H2O + dUTP => PPi + 2 H+ + dUMP  (cytosol)
   Genes: 1598_._308_._peg_._870

10. ATP:deoxyuridine 5'-phosphotransferase, EC 2.7.1.21
   ATP + Deoxyuridine <=> ADP + H+ + dUMP  (cytosol)
   Genes: 1598_._308_._peg_._758

11. ATP:dUMP phosphotransferase, EC 2.7.4.4, 2.7.4.9
   ATP + H+ + dUMP <=> ADP + dUDP  (cytosol)
   Genes: 1598_._308_._peg_._280 or 1598_._308_._peg_._555

12. 2'-Deoxyuridine 5'-monophosphate phosphohydrolase, EC 3.1.3.5
   H2O + dUMP => Phosphate + Deoxyuridine  (cytosol)
   Genes: 1598_._308_._peg_._998

13. deoxyuridine:orthophosphate 2-deoxy-D-ribosyltransferase, EC 2.4.2.1, 2.4.2.23, 2.4.2.3
   Phosphate + Deoxyuridine <=> Uracil + deoxyribose-1-phosphate  (cytosol)
   Genes: 1598_._308_._peg_._360 or 1598_._308_._peg_._361

14. uracil hydro-lyase (adding D-ribose 5-phosphate;pseudouridine-5'-phosphate-forming), EC 3.2.-.-, 4.2.1.70
   Uracil + ribose-5-phosphate => H2O + Pseudouridine 5'-phosphate  (cytosol)
   Genes: 1598_._308_._peg_._318 and 1598_._308_._peg_._695

15. UMP:diphosphate phospho-alpha-D-ribosyltransferase, EC 2.4.2.9
   Uracil + PRPP => PPi + H+ + UMP  (cytosol)
   Genes: 1598_._308_._peg_._220 and 1598_._308_._peg_._763

16. Uridine 5'-monophosphate phosphohydrolase, EC 3.1.3.5
   H2O + UMP => Phosphate + Uridine  (cytosol)
   Genes: 1598_._308_._peg_._998

17. Uridine:phosphate alpha-D-ribosyltransferase, EC 2.4.2.2, 2.4.2.3
   Phosphate + Uridine <=> Uracil + Ribose 1-phosphate  (cytosol)
   Genes: 1598_._308_._peg_._361

18. Cytidine:orthophosphate alpha-D-ribosyltransferase, EC 2.4.2.2
   Phosphate + Cytidine <=> Cytosine + Ribose 1-phosphate  (cytosol)
   Genes: 1598_._308_._peg_._361

19. Cytosine aminohydrolase, EC 3.5.4.1
   H2O + H+ + Cytosine => NH3 + Uracil  (cytosol)
   Genes: 1598_._308_._peg_._655

20. GTP:uridine 5'-phosphotransferase, EC 2.7.1.48
   GTP + Uridine <=> GDP + H+ + UMP  (cytosol)
   Genes: 1598_._308_._peg_._1279

21. ATP:UMP phosphotransferase, EC 2.7.4.14, 2.7.4.22, 2.7.4.4
   ATP + H+ + UMP <=> ADP + UDP  (cytosol)
   Genes: 1598_._308_._peg_._120 or (1598_._308_._peg_._280 or 1598_._308_._peg_._555)

22. ATP:uridine 5'-phosphotransferase, EC 2.7.1.48
   ATP + Uridine <=> ADP + H+ + UMP  (cytosol)
   Genes: 1598_._308_._peg_._1279

23. ITP:uridine 5'-phosphotransferase, EC 2.7.1.48
   ITP + Uridine <=> H+ + IDP + UMP  (cytosol)
   Genes: 1598_._308_._peg_._1279

24. ITP:cytidine 5'-phosphotransferase, EC 2.7.1.48
   ITP + Cytidine <=> CMP + H+ + IDP  (cytosol)
   Genes: 1598_._308_._peg_._1759

25. 5,10-Methylenetetrahydrofolate:dUMP C-methyltransferase, EC 2.1.1.45
   5-10-Methylenetetrahydrofolate + dUMP => dTMP + Dihydrofolate  (cytosol)
   Genes: 1598_._308_._peg_._962

26. Thymidylate 5'-phosphohydrolase, EC 3.1.3.35, 3.1.3.5
   H2O + dTMP => Phosphate + Thymidine  (cytosol)
   Genes: 1598_._308_._peg_._998

27. ATP:thymidine 5'-phosphotransferase, EC 2.7.1.21
   ATP + Thymidine <=> ADP + H+ + dTMP  (cytosol)
   Genes: 1598_._308_._peg_._758

28. ATP:dTMP phosphotransferase, EC 2.7.4.12, 2.7.4.13, 2.7.4.9
   ATP + H+ + dTMP <=> ADP + dTDP  (cytosol)
   Genes: 1598_._308_._peg_._384

29. ATP:dTDP phosphotransferase, EC 2.7.4.6
   ATP + dTDP <=> ADP + TTP  (cytosol)
   Genes: 1598_._308_._peg_._1067

30. 2'-Deoxyuridine 5'-diphosphate:oxidized-thioredoxin 2'-oxidoreductase, EC 1.17.4.1
   UDP + trdrd => H2O + dUDP + trdox  (cytosol)
   Genes: 1598_._308_._peg_._1368 and 1598_._308_._peg_._1369 and 1598_._308_._peg_._67

31. ATP:CDP phosphotransferase, EC 2.7.4.6
   ATP + CDP <=> ADP + CTP  (cytosol)
   Genes: 1598_._308_._peg_._1067

32. UTP:ammonia ligase(ADP-forming), EC 6.3.4.2
   ATP + NH3 + UTP <=> ADP + Phosphate + CTP + 2 H+  (cytosol)
   Genes: 1598_._308_._peg_._338 or 1598_._308_._peg_._1173

33. 2'-Deoxycytidine 5'-monophosphate phosphohydrolase, EC 3.1.3.-, 3.1.3.5
   H2O + dCMP => Phosphate + Deoxycytidine  (cytosol)
   Genes: 1598_._308_._peg_._998

34. Deoxycytidine aminohydrolase, EC 3.5.4.14, 3.5.4.5
   H2O + H+ + Deoxycytidine => NH3 + Deoxyuridine  (cytosol)
   Genes: 1598_._308_._peg_._272

35. dCMP aminohydrolase, EC 3.5.4.12
   H2O + H+ + dCMP => NH3 + dUMP  (cytosol)
   Genes: 1598_._308_._peg_._1210

36. Orotidine-5'-phosphate:diphosphate phospho-alpha-D-ribosyl-transferase, EC 2.4.2.10
   PRPP + Orotate => PPi + H+ + Orotidylic acid  (cytosol)
   Genes: 1598_._308_._peg_._348 or 1598_._308_._peg_._982

37. orotidine-5'-phosphate carboxy-lyase (UMP-forming), EC 4.1.1.23
   H+ + Orotidylic acid => CO2 + UMP  (cytosol)
   Genes: 1598_._308_._peg_._349

38. (S)-Dihydroorotate amidohydrolase, EC 3.5.2.3
   H2O + S-Dihydroorotate <=> H+ + N-Carbamoyl-L-aspartate  (cytosol)
   Genes: 1598_._308_._peg_._351

39. Cytidine-5'-monophosphate phosphohydrolase, EC 3.1.3.5, 3.1.3.91
   H2O + CMP => Phosphate + Cytidine  (cytosol)
   Genes: 1598_._308_._peg_._998

40. GTP:cytidine 5'-phosphotransferase, EC 2.7.1.-, 2.7.1.48
   GTP + Cytidine <=> GDP + CMP + H+  (cytosol)
   Genes: 1598_._308_._peg_._1279

41. ATP:cytidine 5'-phosphotransferase, EC 2.7.1.-, 2.7.1.213, 2.7.1.48
   ATP + Cytidine <=> ADP + CMP + H+  (cytosol)
   Genes: 1598_._308_._peg_._1279

42. UTP:cytidine 5'-phosphotransferase, EC 2.7.1.48
   UTP + Cytidine <=> UDP + CMP + H+  (cytosol)
   Genes: 1598_._308_._peg_._1279

43. Cytidine aminohydrolase, EC 3.5.4.5
   H2O + H+ + Cytidine => NH3 + Uridine  (cytosol)
   Genes: 1598_._308_._peg_._272

44. 5-Methylcytosine aminohydrolase, EC 3.5.4.1
   H2O + H+ + 5-Methylcytosine => NH3 + Thymine  (cytosol)
   Genes: 1598_._308_._peg_._655

45. hydrogen-carbonate:L-glutamine amido-ligase (ADP-forming, carbamate-phosphorylating), EC 6.3.5.5
   H2O + 2 ATP + L-Glutamine + H2CO3 => 2 ADP + Phosphate + L-Glutamate + 2 H+ + Carbamoylphosphate  (cytosol)
   Genes: (1598_._308_._peg_._1428 or 1598_._308_._peg_._319) and (1598_._308_._peg_._1429 or 1598_._308_._peg_._320)

46. Carbamoyl-phosphate:L-aspartate carbamoyltransferase, EC 2.1.3.2
   L-Aspartate + Carbamoylphosphate => Phosphate + H+ + N-Carbamoyl-L-aspartate  (cytosol)
   Genes: 1598_._308_._peg_._352

47. ATP:UDP phosphotransferase, EC 2.7.4.6
   ATP + UDP <=> ADP + UTP  (cytosol)
   Genes: 1598_._308_._peg_._1067

48. UTP:L-glutamine amido-ligase (ADP-forming), EC 6.3.4.2
   H2O + ATP + L-Glutamine + UTP => ADP + Phosphate + L-Glutamate + CTP + 2 H+  (cytosol)
   Genes: 1598_._308_._peg_._338 or 1598_._308_._peg_._1173

Genes: 1598_._308_._peg_._1759, 1598_._308_._peg_._1067, 1598_._308_._peg_._998, 1598_._308_._peg_._1899, 1598_._308_._peg_._349, 1598_._308_._peg_._655, 1598_._308_._peg_._1210, 1598_._308_._peg_._348, 1598_._308_._peg_._982, 1598_._308_._peg_._351, 1598_._308_._peg_._1279, 1598_._308_._peg_._758, 1598_._308_._peg_._318, 1598_._308_._peg_._695, 1598_._308_._peg_._220, 1598_._308_._peg_._763, 1598_._308_._peg_._338, 1598_._308_._peg_._1173, 1598_._308_._peg_._352, 1598_._308_._peg_._1428, 1598_._308_._peg_._319, 1598_._308_._peg_._1429, 1598_._308_._peg_._320, 1598_._308_._peg_._361, 1598_._308_._peg_._280, 1598_._308_._peg_._555, 1598_._308_._peg_._272, 1598_._308_._peg_._1368, 1598_._308_._peg_._1369, 1598_._308_._peg_._67, 1598_._308_._peg_._120, 1598_._308_._peg_._360, 1598_._308_._peg_._870, 1598_._308_._peg_._384, 1598_._308_._peg_._1362, 1598_._308_._peg_._940, 1598_._308_._peg_._962

Subsystem: Pyrimidine metabolism